A KEGG organism pathway
Organism: Pectobacterium araliae (Prokaryotes > Bacteria > Enterobacteria > Pectobacterium)
The steps and any description are KEGG's general ones. This genome's genes are matched to them by orthology.
Only part of this genome's gene assignments is listed here.

[Reaction sequence 1 (genes listed for only part of it)]
Step 1: Sulfate => Adenylyl sulfate. ATP + Sulfate <=> Diphosphate + Adenylyl sulfate (R00529, EC 2.7.7.4). Catalysed by sulfate adenylyltransferase subunit 1: cysN (PEC302110_31210); sulfate adenylyltransferase subunit 2: cysD (PEC302110_31220).
Step 2: Adenylyl sulfate => 3'-Phosphoadenylyl sulfate. ATP + Adenylyl sulfate <=> ADP + 3'-Phosphoadenylyl sulfate (R00509, EC 2.7.1.25). Catalysed by adenylylsulfate kinase: cysC (PEC302110_31200).
Step 3: 3'-Phosphoadenylyl sulfate => Sulfite. Reaction R02021.
Step 4: Sulfite => Hydrogen sulfide. Hydrogen sulfide + 3 NADP+ + 3 H2O <=> Sulfite + 3 NADPH + 3 H+ (R00858, EC 1.8.1.2). Catalysed by sulfite reductase (NADPH) flavoprotein alpha-component: cysJ (PEC302110_31260); sulfite reductase (NADPH) hemoprotein beta-component: cysI (PEC302110_31250).

[Further reactions]
Hydrogen sulfide => L-Cysteine. O-Acetyl-L-serine + Hydrogen sulfide <=> L-Cysteine + Acetate (R00897, EC 2.5.1.47). Catalysed by cysteine synthase: PEC302110_10360.

Name of this pathway: Sulfur cycle - Pectobacterium araliae
KEGG pathway parl01320
Class: Pathway map

[Modules complete in this genome]
Cysteine biosynthesis, serine => cysteine (M00021)
Assimilatory sulfate reduction, sulfate => H2S (M00176)
